One subsystem of GCA_003269275.1 (dienerlab/2026_strain_course), a genome-scale metabolic model of an organism or community that the file does not name: 29 reactions and 2 genes.

- CoA + 3-Oxoadipyl-CoA -> Acetyl-CoA + Succinyl-CoA in the cytosol. Succinyl-CoA:acetyl-CoA C-acyltransferase (EC 2.3.1.16, 2.3.1.9), encoded by QLTS01000001_1_399.
- 2 Acetyl-CoA <-> CoA + Acetoacetyl-CoA in the cytosol. Acetyl-CoA:acetyl-CoA C-acetyltransferase (EC 2.3.1.16, 2.3.1.9), encoded by QLTS01000001_1_399.
- H+ + NADPH + Acetoacetyl-CoA -> NADP + (R)-3-Hydroxybutanoyl-CoA in the cytosol. (R)-3-Hydroxybutanoyl-CoA:NADP+ oxidoreductase (EC 1.1.1.36), encoded by QLTS01000006_1_109.
- 2 H+ + NADPH + Acetoacetyl-CoA -> NADP + 3-Hydroxybutanoyl-CoA in the cytosol. (S)-3-Hydroxybutanoyl-CoA:NADP+ oxidoreductase (EC 1.1.1.36), encoded by QLTS01000006_1_109.
- NAD + M_3_Hydroxybutyryl_CoA <-> 2 H+ + NADH + Acetoacetyl-CoA in the cytosol. 3_Hydroxybutyryl_CoA_reductase (EC 1.1.1.36), encoded by QLTS01000006_1_109.
- Acetyl-CoA + Propionyl-CoA <-> CoA + 2-Methylacetoacetyl-CoA in the cytosol. acetyl-CoA:propanoyl-CoA 2-C-acetyltransferase (EC 2.3.1.16, 2.3.1.9), encoded by QLTS01000001_1_399.
- Acetyl-CoA + Butyryl-CoA <-> CoA + 3-Oxohexanoyl-CoA in the cytosol. butanoyl-CoA:acetyl-CoA C-butanoyltransferase (EC 2.3.1.16, 2.3.1.9), encoded by QLTS01000001_1_399.
- H+ + NADPH + 3-Oxohexanoyl-CoA <-> NADP + (R)-Hydroxyhexanoyl-CoA in the cytosol. (3R)-3-Hydroxyacyl-CoA:NADP+ oxidoreductase (EC 1.1.1.36), encoded by QLTS01000006_1_109.
- Acetyl-CoA + Octanoyl-CoA <-> CoA + 3-Oxodecanoyl-CoA in the cytosol. Octanoyl-CoA:acetyl-CoA C-acyltransferase (EC 2.3.1.16, 2.3.1.9), encoded by QLTS01000001_1_399.
- H+ + NADPH + 3-Oxodecanoyl-CoA <-> NADP + (R)-Hydroxydecanoyl-CoA in the cytosol. (3R)-3-Hydroxyacyl-CoA:NADP+ oxidoreductase (EC 1.1.1.36), encoded by QLTS01000006_1_109.
- Acetyl-CoA + Myristoyl-CoA <-> CoA + 3-Oxopalmitoyl-CoA in the cytosol. myristoyl-CoA:acetylCoA C-myristoyltransferase (EC 2.3.1.16, 2.3.1.9), encoded by QLTS01000001_1_399.
- Acetyl-CoA + Decanoyl-CoA <-> CoA + 3-Oxododecanoyl-CoA in the cytosol. Decanoyl-CoA:acetyl-CoA C-acyltransferase (EC 2.3.1.16, 2.3.1.9), encoded by QLTS01000001_1_399.
- H+ + NADPH + 3-Oxododecanoyl-CoA <-> NADP + (R)-3-Hydroxydodecanoyl-CoA in the cytosol. (R)-Hydroxyacyl-CoA:NADP oxidoreductase (EC 1.1.1.36), encoded by QLTS01000006_1_109.
- Acetyl-CoA + Hexanoyl-CoA <-> CoA + 3-Oxooctanoyl-CoA in the cytosol. Hexanoyl-CoA:acetyl-CoA C-acyltransferase (EC 2.3.1.16, 2.3.1.9), encoded by QLTS01000001_1_399.
- H+ + NADPH + 3-Oxooctanoyl-CoA <-> NADP + (R)-Hydroxyoctanoyl-CoA in the cytosol. (3R)-3-Hydroxyacyl-CoA:NADP+ oxidoreductase (EC 1.1.1.36), encoded by QLTS01000006_1_109.
- CoA + Benzoyl acetyl-CoA <-> H+ + Acetyl-CoA + Benzoyl-CoA in the cytosol. rxn03796 (EC 2.3.1.16, 2.3.1.9), encoded by QLTS01000001_1_399.
- Acetyl-CoA + Acyl-CoA <-> CoA + 3-Oxoacyl-CoA in the cytosol. Acyl-CoA:acetyl-CoA C-acyltransferase (EC 2.3.1.16, 2.3.1.9), encoded by QLTS01000001_1_399.
- NADP + (R)-3-Hydroxyacyl-CoA <-> H+ + NADPH + 3-Oxoacyl-CoA in the cytosol. (3R)-3-Hydroxyacyl-CoA:NADP+ oxidoreductase (EC 1.1.1.36), encoded by QLTS01000006_1_109.
- Acetyl-CoA + Lauroyl-CoA <-> CoA + 3-Oxotetradecanoyl-CoA in the cytosol. Lauroyl-CoA:acetyl-CoA C-acyltransferase (EC 2.3.1.16, 2.3.1.9), encoded by QLTS01000001_1_399.
- H+ + NADPH + 3-Oxotetradecanoyl-CoA <-> NADP + (R)-3-hydroxytetradecanoyl-coa in the cytosol. (3R)-3-Hydroxyacyl-CoA:NADP+ oxidoreductase (EC 1.1.1.36), encoded by QLTS01000006_1_109.
- Acetyl-CoA + OPC6-CoA <-> CoA + 3-Oxo-OPC8-CoA in the cytosol. rxn07681 (EC 2.3.1.16, 2.3.1.9), encoded by QLTS01000001_1_399.
- Acetyl-CoA + OPC4-CoA <-> CoA + 3-Oxo-OPC6-CoA in the cytosol. rxn07685 (EC 2.3.1.16, 2.3.1.9), encoded by QLTS01000001_1_399.
- Acetyl-CoA + (+)-7-Isojasmonic acid CoA <-> CoA + 3-Oxo-OPC4-CoA in the cytosol. rxn07689 (EC 2.3.1.16, 2.3.1.9), encoded by QLTS01000001_1_399.
- Acetyl-CoA + (4Z,7Z,10Z,13Z,16Z,19Z)-Docosahexaenoyl-CoA <-> CoA + (6Z,9Z,12Z,15Z,18Z,21Z)-3-Oxotetracosahexa-6,9,12,15,18,21-enoyl-CoA in the cytosol. rxn07727 (EC 2.3.1.16, 2.3.1.9), encoded by QLTS01000001_1_399.
- Acetyl-CoA + (4Z,7Z,10Z,13Z,16Z)-Docosapentaenoyl-CoA <-> CoA + (6Z,9Z,12Z,15Z,18Z)-3-Oxotetracosapenta-6,9,12,15,18-enoyl-CoA in the cytosol. rxn07743 (EC 2.3.1.16, 2.3.1.9), encoded by QLTS01000001_1_399.
- CoA + 7-Methyl-3-oxo-6-octenoyl-CoA <-> Acetyl-CoA + 5-Methylhex-4-enoyl-CoA in the cytosol. 7-methyl-3-oxo-6-octenoyl-CoA:acetyl-CoA C-acyltransferase (EC 2.3.1.16, 2.3.1.9), encoded by QLTS01000001_1_399.
- CoA + 5-Methyl-3-oxo-4-hexenoyl-CoA <-> H+ + Acetyl-CoA + Dimethylacryloyl-CoA in the cytosol. 3-methylcrotonyl-CoA:acetyl-CoA C-acyltransferase (EC 2.3.1.16, 2.3.1.9), encoded by QLTS01000001_1_399.
- CoA + 3alpha,7alpha-Dihydroxy-5beta-24-oxocholestanoyl-CoA -> Propionyl-CoA + Chenodeoxyglycocholoyl-CoA in the cytosol. acetyl-CoA C-acyltransferase, putative / 3-ketoacyl-CoA thiolase, putative (EC 2.3.1.16, 2.3.1.9), encoded by QLTS01000001_1_399.
- CoA + 3-Oxostearoyl-CoA -> H+ + Acetyl-CoA + Palmitoyl-CoA in the cytosol. 3-ketoacyl-CoA thiolase (EC 2.3.1.16, 2.3.1.9), encoded by QLTS01000001_1_399.

Subsystem: polyhydroxybutanoate biosynthesis